blankName (saracardoso/Metabolic_Models): Protein assembly
Organism: Homo sapiens
24 reactions and 13 genes.

1. MAR05151
   1827 ATP + 13 glycyl-tRNA(gly) + 1828 H2O + 63 L-alanyl-tRNA(ala) + 27 L-arginyl-tRNA(arg) + 17 L-asparaginyl-tRNA(asn) + 36 L-aspartyl-tRNA(asp) + 35 L-cysteinyl-tRNA(cys) + 20 L-glutaminyl-tRNA(gln) + 62 L-glutamyl-tRNA(glu) + 16 L-histidyl-tRNA(his) + 9 L-isoleucyl-tRNA(ile) + 64 L-leucyl-tRNA(leu) + 60 L-lysyl-tRNA(lys) + 7 L-methionyl-tRNA(met) + 35 L-phenylalanyl-tRNA(phe) + 24 L-prolyl-tRNA(pro) + 28 L-seryl-tRNA(ser) + 29 L-threonyl-tRNA(thr) + 2 L-tryptophanyl-tRNA(trp) + 19 L-tyrosyl-tRNA(tyr) + 43 L-valyl-tRNA(val) → 1827 ADP + albumin + 2425 H+ + 1827 Pi + 63 tRNA(ala) + 27 tRNA(arg) + 17 tRNA(asn) + 36 tRNA(asp) + 35 tRNA(cys) + 20 tRNA(gln) + 62 tRNA(glu) + 13 tRNA(gly) + 16 tRNA(his) + 9 tRNA(ile) + 64 tRNA(leu) + 60 tRNA(lys) + 7 tRNA(met) + 35 tRNA(phe) + 24 tRNA(pro) + 28 tRNA(ser) + 29 tRNA(thr) + 2 tRNA(trp) + 19 tRNA(tyr) + 43 tRNA(val)  (cytosol)
   Genes: ALB Closed in the default model.

2. MAR05152
   1269 ATP + 16 glycyl-tRNA(gly) + 1270 H2O + 34 L-alanyl-tRNA(ala) + 16 L-arginyl-tRNA(arg) + 19 L-asparaginyl-tRNA(asn) + 25 L-aspartyl-tRNA(asp) + 3 L-cysteinyl-tRNA(cys) + 17 L-glutaminyl-tRNA(gln) + 29 L-glutamyl-tRNA(glu) + 9 L-histidyl-tRNA(his) + 20 L-isoleucyl-tRNA(ile) + 59 L-leucyl-tRNA(leu) + 26 L-lysyl-tRNA(lys) + 14 L-methionyl-tRNA(met) + 25 L-phenylalanyl-tRNA(phe) + 16 L-prolyl-tRNA(pro) + 30 L-seryl-tRNA(ser) + 29 L-threonyl-tRNA(thr) + 3 L-tryptophanyl-tRNA(trp) + 9 L-tyrosyl-tRNA(tyr) + 24 L-valyl-tRNA(val) → 1269 ADP + antichymotrypsin + 1680 H+ + 1269 Pi + 34 tRNA(ala) + 16 tRNA(arg) + 19 tRNA(asn) + 25 tRNA(asp) + 3 tRNA(cys) + 17 tRNA(gln) + 29 tRNA(glu) + 16 tRNA(gly) + 9 tRNA(his) + 20 tRNA(ile) + 59 tRNA(leu) + 26 tRNA(lys) + 14 tRNA(met) + 25 tRNA(phe) + 16 tRNA(pro) + 30 tRNA(ser) + 29 tRNA(thr) + 3 tRNA(trp) + 9 tRNA(tyr) + 24 tRNA(val)  (cytosol)
   Genes: SERPINA3 Closed in the default model.

3. MAR05153
   1254 ATP + 24 glycyl-tRNA(gly) + 1255 H2O + 26 L-alanyl-tRNA(ala) + 7 L-arginyl-tRNA(arg) + 19 L-asparaginyl-tRNA(asn) + 24 L-aspartyl-tRNA(asp) + 3 L-cysteinyl-tRNA(cys) + 18 L-glutaminyl-tRNA(gln) + 32 L-glutamyl-tRNA(glu) + 13 L-histidyl-tRNA(his) + 20 L-isoleucyl-tRNA(ile) + 51 L-leucyl-tRNA(leu) + 34 L-lysyl-tRNA(lys) + 10 L-methionyl-tRNA(met) + 27 L-phenylalanyl-tRNA(phe) + 19 L-prolyl-tRNA(pro) + 25 L-seryl-tRNA(ser) + 30 L-threonyl-tRNA(thr) + 3 L-tryptophanyl-tRNA(trp) + 6 L-tyrosyl-tRNA(tyr) + 27 L-valyl-tRNA(val) → 1254 ADP + antitrypsin + 1657 H+ + 1254 Pi + 26 tRNA(ala) + 7 tRNA(arg) + 19 tRNA(asn) + 24 tRNA(asp) + 3 tRNA(cys) + 18 tRNA(gln) + 32 tRNA(glu) + 24 tRNA(gly) + 13 tRNA(his) + 20 tRNA(ile) + 51 tRNA(leu) + 34 tRNA(lys) + 10 tRNA(met) + 27 tRNA(phe) + 19 tRNA(pro) + 25 tRNA(ser) + 30 tRNA(thr) + 3 tRNA(trp) + 6 tRNA(tyr) + 27 tRNA(val)  (cytosol)
   Genes: SERPINA1 Closed in the default model.

4. MAR05154
   13683 ATP + 207 glycyl-tRNA(gly) + 13684 H2O + 275 L-alanyl-tRNA(ala) + 150 L-arginyl-tRNA(arg) + 247 L-asparaginyl-tRNA(asn) + 233 L-aspartyl-tRNA(asp) + 25 L-cysteinyl-tRNA(cys) + 230 L-glutaminyl-tRNA(gln) + 298 L-glutamyl-tRNA(glu) + 115 L-histidyl-tRNA(his) + 285 L-isoleucyl-tRNA(ile) + 533 L-leucyl-tRNA(leu) + 357 L-lysyl-tRNA(lys) + 79 L-methionyl-tRNA(met) + 224 L-phenylalanyl-tRNA(phe) + 171 L-prolyl-tRNA(pro) + 392 L-seryl-tRNA(ser) + 300 L-threonyl-tRNA(thr) + 37 L-tryptophanyl-tRNA(trp) + 151 L-tyrosyl-tRNA(tyr) + 252 L-valyl-tRNA(val) → 13683 ADP + apoB100 + 18220 H+ + 13683 Pi + 275 tRNA(ala) + 150 tRNA(arg) + 247 tRNA(asn) + 233 tRNA(asp) + 25 tRNA(cys) + 230 tRNA(gln) + 298 tRNA(glu) + 207 tRNA(gly) + 115 tRNA(his) + 285 tRNA(ile) + 533 tRNA(leu) + 357 tRNA(lys) + 79 tRNA(met) + 224 tRNA(phe) + 171 tRNA(pro) + 392 tRNA(ser) + 300 tRNA(thr) + 37 tRNA(trp) + 151 tRNA(tyr) + 252 tRNA(val)  (cytosol)
   Genes: APOB Closed in the default model.

5. MAR05155
   372 ATP + 6 glycyl-tRNA(gly) + 373 H2O + 11 L-alanyl-tRNA(ala) + 9 L-arginyl-tRNA(arg) + L-asparaginyl-tRNA(asn) + 8 L-aspartyl-tRNA(asp) + 2 L-cysteinyl-tRNA(cys) + 7 L-glutaminyl-tRNA(gln) + 5 L-glutamyl-tRNA(glu) + L-histidyl-tRNA(his) + 4 L-isoleucyl-tRNA(ile) + 20 L-leucyl-tRNA(leu) + 4 L-lysyl-tRNA(lys) + 5 L-methionyl-tRNA(met) + 3 L-phenylalanyl-tRNA(phe) + 9 L-prolyl-tRNA(pro) + 8 L-seryl-tRNA(ser) + 6 L-threonyl-tRNA(thr) + 4 L-tyrosyl-tRNA(tyr) + 11 L-valyl-tRNA(val) → 372 ADP + apo-[ACP] + 496 H+ + 372 Pi + 11 tRNA(ala) + 9 tRNA(arg) + tRNA(asn) + 8 tRNA(asp) + 2 tRNA(cys) + 7 tRNA(gln) + 5 tRNA(glu) + 6 tRNA(gly) + tRNA(his) + 4 tRNA(ile) + 20 tRNA(leu) + 4 tRNA(lys) + 5 tRNA(met) + 3 tRNA(phe) + 9 tRNA(pro) + 8 tRNA(ser) + 6 tRNA(thr) + 4 tRNA(tyr) + 11 tRNA(val)  (cytosol) Closed in the default model.

6. MAR05156
   261 ATP + 3 glycyl-tRNA(gly) + 262 H2O + 3 L-alanyl-tRNA(ala) + L-arginyl-tRNA(arg) + L-asparaginyl-tRNA(asn) + 13 L-aspartyl-tRNA(asp) + L-cysteinyl-tRNA(cys) + 3 L-glutaminyl-tRNA(gln) + 9 L-glutamyl-tRNA(glu) + L-histidyl-tRNA(his) + 8 L-isoleucyl-tRNA(ile) + 10 L-leucyl-tRNA(leu) + 7 L-lysyl-tRNA(lys) + 5 L-methionyl-tRNA(met) + 3 L-phenylalanyl-tRNA(phe) + 5 L-prolyl-tRNA(pro) + 3 L-seryl-tRNA(ser) + L-threonyl-tRNA(thr) + 4 L-tyrosyl-tRNA(tyr) + 6 L-valyl-tRNA(val) → 261 ADP + 334 H+ + mitoApo-[ACP] + 261 Pi + 3 tRNA(ala) + tRNA(arg) + tRNA(asn) + 13 tRNA(asp) + tRNA(cys) + 3 tRNA(gln) + 9 tRNA(glu) + 3 tRNA(gly) + tRNA(his) + 8 tRNA(ile) + 10 tRNA(leu) + 7 tRNA(lys) + 5 tRNA(met) + 3 tRNA(phe) + 5 tRNA(pro) + 3 tRNA(ser) + tRNA(thr) + 4 tRNA(tyr) + 6 tRNA(val)  (cytosol) Closed in the default model.

7. MAR05157
   249 ATP + 3 glycyl-tRNA(gly) + 250 H2O + 5 L-alanyl-tRNA(ala) + 4 L-arginyl-tRNA(arg) + L-asparaginyl-tRNA(asn) + 4 L-aspartyl-tRNA(asp) + 3 L-glutaminyl-tRNA(gln) + 8 L-glutamyl-tRNA(glu) + 4 L-isoleucyl-tRNA(ile) + 12 L-leucyl-tRNA(leu) + 9 L-lysyl-tRNA(lys) + 2 L-methionyl-tRNA(met) + 4 L-phenylalanyl-tRNA(phe) + 4 L-prolyl-tRNA(pro) + 9 L-seryl-tRNA(ser) + 3 L-threonyl-tRNA(thr) + L-tryptophanyl-tRNA(trp) + 7 L-valyl-tRNA(val) → 249 ADP + apoC1 + 333 H+ + 249 Pi + 5 tRNA(ala) + 4 tRNA(arg) + tRNA(asn) + 4 tRNA(asp) + 3 tRNA(gln) + 8 tRNA(glu) + 3 tRNA(gly) + 4 tRNA(ile) + 12 tRNA(leu) + 9 tRNA(lys) + 2 tRNA(met) + 4 tRNA(phe) + 4 tRNA(pro) + 9 tRNA(ser) + 3 tRNA(thr) + tRNA(trp) + 7 tRNA(val)  (cytosol)
   Genes: APOC1 Closed in the default model.

8. MAR05158
   303 ATP + 5 glycyl-tRNA(gly) + 304 H2O + 7 L-alanyl-tRNA(ala) + 2 L-arginyl-tRNA(arg) + L-asparaginyl-tRNA(asn) + 4 L-aspartyl-tRNA(asp) + 8 L-glutaminyl-tRNA(gln) + 8 L-glutamyl-tRNA(glu) + L-isoleucyl-tRNA(ile) + 15 L-leucyl-tRNA(leu) + 6 L-lysyl-tRNA(lys) + 3 L-methionyl-tRNA(met) + 4 L-phenylalanyl-tRNA(phe) + 5 L-prolyl-tRNA(pro) + 9 L-seryl-tRNA(ser) + 10 L-threonyl-tRNA(thr) + L-tryptophanyl-tRNA(trp) + 5 L-tyrosyl-tRNA(tyr) + 7 L-valyl-tRNA(val) → 303 ADP + apoC2 + 400 H+ + 303 Pi + 7 tRNA(ala) + 2 tRNA(arg) + tRNA(asn) + 4 tRNA(asp) + 8 tRNA(gln) + 8 tRNA(glu) + 5 tRNA(gly) + tRNA(ile) + 15 tRNA(leu) + 6 tRNA(lys) + 3 tRNA(met) + 4 tRNA(phe) + 5 tRNA(pro) + 9 tRNA(ser) + 10 tRNA(thr) + tRNA(trp) + 5 tRNA(tyr) + 7 tRNA(val)  (cytosol)
   Genes: APOC2 Closed in the default model.

9. MAR05159
   297 ATP + 3 glycyl-tRNA(gly) + 298 H2O + 15 L-alanyl-tRNA(ala) + 4 L-arginyl-tRNA(arg) + 7 L-aspartyl-tRNA(asp) + 6 L-glutaminyl-tRNA(gln) + 5 L-glutamyl-tRNA(glu) + L-histidyl-tRNA(his) + 11 L-leucyl-tRNA(leu) + 6 L-lysyl-tRNA(lys) + 3 L-methionyl-tRNA(met) + 4 L-phenylalanyl-tRNA(phe) + 3 L-prolyl-tRNA(pro) + 12 L-seryl-tRNA(ser) + 5 L-threonyl-tRNA(thr) + 3 L-tryptophanyl-tRNA(trp) + 2 L-tyrosyl-tRNA(tyr) + 9 L-valyl-tRNA(val) → 297 ADP + apoC3 + 394 H+ + 297 Pi + 15 tRNA(ala) + 4 tRNA(arg) + 7 tRNA(asp) + 6 tRNA(gln) + 5 tRNA(glu) + 3 tRNA(gly) + tRNA(his) + 11 tRNA(leu) + 6 tRNA(lys) + 3 tRNA(met) + 4 tRNA(phe) + 3 tRNA(pro) + 12 tRNA(ser) + 5 tRNA(thr) + 3 tRNA(trp) + 2 tRNA(tyr) + 9 tRNA(val)  (cytosol)
   Genes: APOC3 Closed in the default model.

10. MAR05160
   8022 ATP + 262 glycyl-tRNA(gly) + 8023 H2O + 134 L-alanyl-tRNA(ala) + 134 L-arginyl-tRNA(arg) + 138 L-asparaginyl-tRNA(asn) + 176 L-aspartyl-tRNA(asp) + 48 L-cysteinyl-tRNA(cys) + 110 L-glutaminyl-tRNA(gln) + 186 L-glutamyl-tRNA(glu) + 62 L-histidyl-tRNA(his) + 104 L-isoleucyl-tRNA(ile) + 166 L-leucyl-tRNA(leu) + 154 L-lysyl-tRNA(lys) + 48 L-methionyl-tRNA(met) + 98 L-phenylalanyl-tRNA(phe) + 114 L-prolyl-tRNA(pro) + 278 L-seryl-tRNA(ser) + 182 L-threonyl-tRNA(thr) + 60 L-tryptophanyl-tRNA(trp) + 98 L-tyrosyl-tRNA(tyr) + 122 L-valyl-tRNA(val) → 8022 ADP + fibrinogen + 10622 H+ + 8022 Pi + 134 tRNA(ala) + 134 tRNA(arg) + 138 tRNA(asn) + 176 tRNA(asp) + 48 tRNA(cys) + 110 tRNA(gln) + 186 tRNA(glu) + 262 tRNA(gly) + 62 tRNA(his) + 104 tRNA(ile) + 166 tRNA(leu) + 154 tRNA(lys) + 48 tRNA(met) + 98 tRNA(phe) + 114 tRNA(pro) + 278 tRNA(ser) + 182 tRNA(thr) + 60 tRNA(trp) + 98 tRNA(tyr) + 122 tRNA(val)  (cytosol)
   Genes: FGA Closed in the default model.

11. MAR05161
   1218 ATP + 31 glycyl-tRNA(gly) + 1219 H2O + 30 L-alanyl-tRNA(ala) + 9 L-arginyl-tRNA(arg) + 21 L-asparaginyl-tRNA(asn) + 25 L-aspartyl-tRNA(asp) + 12 L-cysteinyl-tRNA(cys) + 17 L-glutaminyl-tRNA(gln) + 25 L-glutamyl-tRNA(glu) + 13 L-histidyl-tRNA(his) + 18 L-isoleucyl-tRNA(ile) + 31 L-leucyl-tRNA(leu) + 35 L-lysyl-tRNA(lys) + 5 L-methionyl-tRNA(met) + 8 L-phenylalanyl-tRNA(phe) + 21 L-prolyl-tRNA(pro) + 18 L-seryl-tRNA(ser) + 22 L-threonyl-tRNA(thr) + 8 L-tryptophanyl-tRNA(trp) + 21 L-tyrosyl-tRNA(tyr) + 36 L-valyl-tRNA(val) → 1218 ADP + 1618 H+ + haptoglobin + 1218 Pi + 30 tRNA(ala) + 9 tRNA(arg) + 21 tRNA(asn) + 25 tRNA(asp) + 12 tRNA(cys) + 17 tRNA(gln) + 25 tRNA(glu) + 31 tRNA(gly) + 13 tRNA(his) + 18 tRNA(ile) + 31 tRNA(leu) + 35 tRNA(lys) + 5 tRNA(met) + 8 tRNA(phe) + 21 tRNA(pro) + 18 tRNA(ser) + 22 tRNA(thr) + 8 tRNA(trp) + 21 tRNA(tyr) + 36 tRNA(val)  (cytosol) Closed in the default model.

12. MAR05162
   2430 ATP + 62 glycyl-tRNA(gly) + 2431 H2O + 37 L-alanyl-tRNA(ala) + 42 L-arginyl-tRNA(arg) + 40 L-asparaginyl-tRNA(asn) + 36 L-aspartyl-tRNA(asp) + 48 L-cysteinyl-tRNA(cys) + 31 L-glutaminyl-tRNA(gln) + 56 L-glutamyl-tRNA(glu) + 24 L-histidyl-tRNA(his) + 22 L-isoleucyl-tRNA(ile) + 48 L-leucyl-tRNA(leu) + 49 L-lysyl-tRNA(lys) + 11 L-methionyl-tRNA(met) + 21 L-phenylalanyl-tRNA(phe) + 69 L-prolyl-tRNA(pro) + 56 L-seryl-tRNA(ser) + 61 L-threonyl-tRNA(thr) + 19 L-tryptophanyl-tRNA(trp) + 30 L-tyrosyl-tRNA(tyr) + 48 L-valyl-tRNA(val) → 2430 ADP + 3239 H+ + 2430 Pi + plasminogen + 37 tRNA(ala) + 42 tRNA(arg) + 40 tRNA(asn) + 36 tRNA(asp) + 48 tRNA(cys) + 31 tRNA(gln) + 56 tRNA(glu) + 62 tRNA(gly) + 24 tRNA(his) + 22 tRNA(ile) + 48 tRNA(leu) + 49 tRNA(lys) + 11 tRNA(met) + 21 tRNA(phe) + 69 tRNA(pro) + 56 tRNA(ser) + 61 tRNA(thr) + 19 tRNA(trp) + 30 tRNA(tyr) + 48 tRNA(val)  (cytosol)
   Genes: PLG Closed in the default model.

13. MAR05163
   1866 ATP + 49 glycyl-tRNA(gly) + 1867 H2O + 42 L-alanyl-tRNA(ala) + 44 L-arginyl-tRNA(arg) + 25 L-asparaginyl-tRNA(asn) + 35 L-aspartyl-tRNA(asp) + 26 L-cysteinyl-tRNA(cys) + 26 L-glutaminyl-tRNA(gln) + 51 L-glutamyl-tRNA(glu) + 13 L-histidyl-tRNA(his) + 22 L-isoleucyl-tRNA(ile) + 51 L-leucyl-tRNA(leu) + 29 L-lysyl-tRNA(lys) + 9 L-methionyl-tRNA(met) + 21 L-phenylalanyl-tRNA(phe) + 33 L-prolyl-tRNA(pro) + 38 L-seryl-tRNA(ser) + 36 L-threonyl-tRNA(thr) + 14 L-tryptophanyl-tRNA(trp) + 21 L-tyrosyl-tRNA(tyr) + 37 L-valyl-tRNA(val) → 1866 ADP + 2475 H+ + 1866 Pi + prothrombin + 42 tRNA(ala) + 44 tRNA(arg) + 25 tRNA(asn) + 35 tRNA(asp) + 26 tRNA(cys) + 26 tRNA(gln) + 51 tRNA(glu) + 49 tRNA(gly) + 13 tRNA(his) + 22 tRNA(ile) + 51 tRNA(leu) + 29 tRNA(lys) + 9 tRNA(met) + 21 tRNA(phe) + 33 tRNA(pro) + 38 tRNA(ser) + 36 tRNA(thr) + 14 tRNA(trp) + 21 tRNA(tyr) + 37 tRNA(val)  (cytosol)
   Genes: F2 Closed in the default model.

14. MAR05164
   2094 ATP + 52 glycyl-tRNA(gly) + 2095 H2O + 61 L-alanyl-tRNA(ala) + 27 L-arginyl-tRNA(arg) + 34 L-asparaginyl-tRNA(asn) + 45 L-aspartyl-tRNA(asp) + 40 L-cysteinyl-tRNA(cys) + 17 L-glutaminyl-tRNA(gln) + 42 L-glutamyl-tRNA(glu) + 19 L-histidyl-tRNA(his) + 15 L-isoleucyl-tRNA(ile) + 65 L-leucyl-tRNA(leu) + 58 L-lysyl-tRNA(lys) + 10 L-methionyl-tRNA(met) + 28 L-phenylalanyl-tRNA(phe) + 32 L-prolyl-tRNA(pro) + 41 L-seryl-tRNA(ser) + 30 L-threonyl-tRNA(thr) + 8 L-tryptophanyl-tRNA(trp) + 26 L-tyrosyl-tRNA(tyr) + 48 L-valyl-tRNA(val) → MAM00186c + 2094 ADP + 2790 H+ + 2094 Pi + 61 tRNA(ala) + 27 tRNA(arg) + 34 tRNA(asn) + 45 tRNA(asp) + 40 tRNA(cys) + 17 tRNA(gln) + 42 tRNA(glu) + 52 tRNA(gly) + 19 tRNA(his) + 15 tRNA(ile) + 65 tRNA(leu) + 58 tRNA(lys) + 10 tRNA(met) + 28 tRNA(phe) + 32 tRNA(pro) + 41 tRNA(ser) + 30 tRNA(thr) + 8 tRNA(trp) + 26 tRNA(tyr) + 48 tRNA(val)  (cytosol)
   Genes: TFRC Closed in the default model.

15. MAR05165
   951 ATP + 18 glycyl-tRNA(gly) + 952 H2O + 39 L-alanyl-tRNA(ala) + 34 L-arginyl-tRNA(arg) + L-asparaginyl-tRNA(asn) + 11 L-aspartyl-tRNA(asp) + 2 L-cysteinyl-tRNA(cys) + 32 L-glutaminyl-tRNA(gln) + 40 L-glutamyl-tRNA(glu) + 2 L-histidyl-tRNA(his) + 2 L-isoleucyl-tRNA(ile) + 41 L-leucyl-tRNA(leu) + 13 L-lysyl-tRNA(lys) + 8 L-methionyl-tRNA(met) + 4 L-phenylalanyl-tRNA(phe) + 8 L-prolyl-tRNA(pro) + 14 L-seryl-tRNA(ser) + 12 L-threonyl-tRNA(thr) + 8 L-tryptophanyl-tRNA(trp) + 4 L-tyrosyl-tRNA(tyr) + 24 L-valyl-tRNA(val) → 951 ADP + apoE + 1264 H+ + 951 Pi + 39 tRNA(ala) + 34 tRNA(arg) + tRNA(asn) + 11 tRNA(asp) + 2 tRNA(cys) + 32 tRNA(gln) + 40 tRNA(glu) + 18 tRNA(gly) + 2 tRNA(his) + 2 tRNA(ile) + 41 tRNA(leu) + 13 tRNA(lys) + 8 tRNA(met) + 4 tRNA(phe) + 8 tRNA(pro) + 14 tRNA(ser) + 12 tRNA(thr) + 8 tRNA(trp) + 4 tRNA(tyr) + 24 tRNA(val)  (cytosol)
   Genes: APOE

16. MAR05166, EC 3.4.24.19
   801 ATP + 11 glycyl-tRNA(gly) + 802 H2O + 23 L-alanyl-tRNA(ala) + 17 L-arginyl-tRNA(arg) + 5 L-asparaginyl-tRNA(asn) + 16 L-aspartyl-tRNA(asp) + 19 L-glutaminyl-tRNA(gln) + 30 L-glutamyl-tRNA(glu) + 6 L-histidyl-tRNA(his) + 41 L-leucyl-tRNA(leu) + 22 L-lysyl-tRNA(lys) + 4 L-methionyl-tRNA(met) + 8 L-phenylalanyl-tRNA(phe) + 10 L-prolyl-tRNA(pro) + 16 L-seryl-tRNA(ser) + 12 L-threonyl-tRNA(thr) + 5 L-tryptophanyl-tRNA(trp) + 7 L-tyrosyl-tRNA(tyr) + 15 L-valyl-tRNA(val) → 801 ADP + apoA1 + 1061 H+ + 801 Pi + 23 tRNA(ala) + 17 tRNA(arg) + 5 tRNA(asn) + 16 tRNA(asp) + 19 tRNA(gln) + 30 tRNA(glu) + 11 tRNA(gly) + 6 tRNA(his) + 41 tRNA(leu) + 22 tRNA(lys) + 4 tRNA(met) + 8 tRNA(phe) + 10 tRNA(pro) + 16 tRNA(ser) + 12 tRNA(thr) + 5 tRNA(trp) + 7 tRNA(tyr) + 15 tRNA(val)  (cytosol)
   Genes: BMP1 Closed in the default model.

17. MAR05167
   315 ATP + 5 glycyl-tRNA(gly) + 316 H2O + 8 L-alanyl-tRNA(ala) + 3 L-asparaginyl-tRNA(asn) + 7 L-aspartyl-tRNA(asp) + 5 L-cysteinyl-tRNA(cys) + 5 L-glutaminyl-tRNA(gln) + 10 L-glutamyl-tRNA(glu) + L-histidyl-tRNA(his) + 4 L-isoleucyl-tRNA(ile) + 6 L-leucyl-tRNA(leu) + 12 L-lysyl-tRNA(lys) + 3 L-methionyl-tRNA(met) + 9 L-phenylalanyl-tRNA(phe) + 3 L-prolyl-tRNA(pro) + 7 L-seryl-tRNA(ser) + 4 L-threonyl-tRNA(thr) + L-tryptophanyl-tRNA(trp) + L-tyrosyl-tRNA(tyr) + 11 L-valyl-tRNA(val) → 315 ADP + 415 H+ + 315 Pi + thioredoxin + 8 tRNA(ala) + 3 tRNA(asn) + 7 tRNA(asp) + 5 tRNA(cys) + 5 tRNA(gln) + 10 tRNA(glu) + 5 tRNA(gly) + tRNA(his) + 4 tRNA(ile) + 6 tRNA(leu) + 12 tRNA(lys) + 3 tRNA(met) + 9 tRNA(phe) + 3 tRNA(pro) + 7 tRNA(ser) + 4 tRNA(thr) + tRNA(trp) + tRNA(tyr) + 11 tRNA(val)  (cytosol)
   Evidence: PMID 14702039, 15164053, 16097034, 1874447, 1998498, 2176490, 2785919, 3170595 Closed in the default model.

18. MAR05168
   498 ATP + 10 glycyl-tRNA(gly) + 499 H2O + 11 L-alanyl-tRNA(ala) + 9 L-arginyl-tRNA(arg) + 4 L-asparaginyl-tRNA(asn) + 12 L-aspartyl-tRNA(asp) + 3 L-cysteinyl-tRNA(cys) + 10 L-glutaminyl-tRNA(gln) + 6 L-glutamyl-tRNA(glu) + 3 L-histidyl-tRNA(his) + 9 L-isoleucyl-tRNA(ile) + 15 L-leucyl-tRNA(leu) + 11 L-lysyl-tRNA(lys) + 4 L-methionyl-tRNA(met) + 6 L-phenylalanyl-tRNA(phe) + 12 L-prolyl-tRNA(pro) + 8 L-seryl-tRNA(ser) + 12 L-threonyl-tRNA(thr) + 2 L-tryptophanyl-tRNA(trp) + 2 L-tyrosyl-tRNA(tyr) + 17 L-valyl-tRNA(val) → 498 ADP + 666 H+ + mitothioredoxin + 498 Pi + 11 tRNA(ala) + 9 tRNA(arg) + 4 tRNA(asn) + 12 tRNA(asp) + 3 tRNA(cys) + 10 tRNA(gln) + 6 tRNA(glu) + 10 tRNA(gly) + 3 tRNA(his) + 9 tRNA(ile) + 15 tRNA(leu) + 11 tRNA(lys) + 4 tRNA(met) + 6 tRNA(phe) + 12 tRNA(pro) + 8 tRNA(ser) + 12 tRNA(thr) + 2 tRNA(trp) + 2 tRNA(tyr) + 17 tRNA(val)  (cytosol)
   Evidence: PMID 10591208, 12032145, 12080052, 15461802, 15489334, 16195549 Closed in the default model.

19. MAR05169
   855 ATP + 21 glycyl-tRNA(gly) + 856 H2O + 21 L-alanyl-tRNA(ala) + 20 L-arginyl-tRNA(arg) + 11 L-asparaginyl-tRNA(asn) + 10 L-aspartyl-tRNA(asp) + 5 L-cysteinyl-tRNA(cys) + 17 L-glutaminyl-tRNA(gln) + 22 L-glutamyl-tRNA(glu) + 6 L-histidyl-tRNA(his) + 10 L-isoleucyl-tRNA(ile) + 31 L-leucyl-tRNA(leu) + 19 L-lysyl-tRNA(lys) + 12 L-methionyl-tRNA(met) + 6 L-phenylalanyl-tRNA(phe) + 12 L-prolyl-tRNA(pro) + 20 L-seryl-tRNA(ser) + 12 L-threonyl-tRNA(thr) + 5 L-tryptophanyl-tRNA(trp) + 4 L-tyrosyl-tRNA(tyr) + 21 L-valyl-tRNA(val) → 855 ADP + 1147 H+ + 855 Pi + STAR + 21 tRNA(ala) + 20 tRNA(arg) + 11 tRNA(asn) + 10 tRNA(asp) + 5 tRNA(cys) + 17 tRNA(gln) + 22 tRNA(glu) + 21 tRNA(gly) + 6 tRNA(his) + 10 tRNA(ile) + 31 tRNA(leu) + 19 tRNA(lys) + 12 tRNA(met) + 6 tRNA(phe) + 12 tRNA(pro) + 20 tRNA(ser) + 12 tRNA(thr) + 5 tRNA(trp) + 4 tRNA(tyr) + 21 tRNA(val)  (cytosol) Closed in the default model.

20. MAR05170
   579 ATP + 13 glycyl-tRNA(gly) + 580 H2O + 10 L-alanyl-tRNA(ala) + 4 L-arginyl-tRNA(arg) + 3 L-asparaginyl-tRNA(asn) + 9 L-aspartyl-tRNA(asp) + 8 L-cysteinyl-tRNA(cys) + 4 L-glutaminyl-tRNA(gln) + 11 L-glutamyl-tRNA(glu) + 3 L-histidyl-tRNA(his) + 12 L-isoleucyl-tRNA(ile) + 28 L-leucyl-tRNA(leu) + 11 L-lysyl-tRNA(lys) + 4 L-methionyl-tRNA(met) + 5 L-phenylalanyl-tRNA(phe) + 19 L-prolyl-tRNA(pro) + 20 L-seryl-tRNA(ser) + 10 L-threonyl-tRNA(thr) + 3 L-tryptophanyl-tRNA(trp) + 4 L-tyrosyl-tRNA(tyr) + 12 L-valyl-tRNA(val) → 579 ADP + GM2A + 767 H+ + 579 Pi + 10 tRNA(ala) + 4 tRNA(arg) + 3 tRNA(asn) + 9 tRNA(asp) + 8 tRNA(cys) + 4 tRNA(gln) + 11 tRNA(glu) + 13 tRNA(gly) + 3 tRNA(his) + 12 tRNA(ile) + 28 tRNA(leu) + 11 tRNA(lys) + 4 tRNA(met) + 5 tRNA(phe) + 19 tRNA(pro) + 20 tRNA(ser) + 10 tRNA(thr) + 3 tRNA(trp) + 4 tRNA(tyr) + 12 tRNA(val)  (cytosol) Closed in the default model.

21. MAR05171
   975 ATP + 28 glycyl-tRNA(gly) + 976 H2O + 38 L-alanyl-tRNA(ala) + 23 L-arginyl-tRNA(arg) + 5 L-asparaginyl-tRNA(asn) + 14 L-aspartyl-tRNA(asp) + 6 L-cysteinyl-tRNA(cys) + 7 L-glutaminyl-tRNA(gln) + 15 L-glutamyl-tRNA(glu) + 10 L-histidyl-tRNA(his) + 6 L-isoleucyl-tRNA(ile) + 37 L-leucyl-tRNA(leu) + 14 L-lysyl-tRNA(lys) + 14 L-methionyl-tRNA(met) + 10 L-phenylalanyl-tRNA(phe) + 26 L-prolyl-tRNA(pro) + 25 L-seryl-tRNA(ser) + 10 L-threonyl-tRNA(thr) + 3 L-tryptophanyl-tRNA(trp) + 14 L-tyrosyl-tRNA(tyr) + 20 L-valyl-tRNA(val) → 975 ADP + apocytochrome-C + 1308 H+ + 975 Pi + 38 tRNA(ala) + 23 tRNA(arg) + 5 tRNA(asn) + 14 tRNA(asp) + 6 tRNA(cys) + 7 tRNA(gln) + 15 tRNA(glu) + 28 tRNA(gly) + 10 tRNA(his) + 6 tRNA(ile) + 37 tRNA(leu) + 14 tRNA(lys) + 14 tRNA(met) + 10 tRNA(phe) + 26 tRNA(pro) + 25 tRNA(ser) + 10 tRNA(thr) + 3 tRNA(trp) + 14 tRNA(tyr) + 20 tRNA(val)  (cytosol) Closed in the default model.

22. MAR05172
   1050 ATP + 18 glycyl-tRNA(gly) + 1051 H2O + 22 L-alanyl-tRNA(ala) + 12 L-arginyl-tRNA(arg) + 12 L-asparaginyl-tRNA(asn) + 26 L-aspartyl-tRNA(asp) + 6 L-cysteinyl-tRNA(cys) + 14 L-glutaminyl-tRNA(gln) + 15 L-glutamyl-tRNA(glu) + 9 L-histidyl-tRNA(his) + 12 L-isoleucyl-tRNA(ile) + 39 L-leucyl-tRNA(leu) + 18 L-lysyl-tRNA(lys) + 8 L-methionyl-tRNA(met) + 20 L-phenylalanyl-tRNA(phe) + 15 L-prolyl-tRNA(pro) + 31 L-seryl-tRNA(ser) + 25 L-threonyl-tRNA(thr) + 7 L-tryptophanyl-tRNA(trp) + 13 L-tyrosyl-tRNA(tyr) + 28 L-valyl-tRNA(val) → 1050 ADP + glycogenin + 1389 H+ + 1050 Pi + 22 tRNA(ala) + 12 tRNA(arg) + 12 tRNA(asn) + 26 tRNA(asp) + 6 tRNA(cys) + 14 tRNA(gln) + 15 tRNA(glu) + 18 tRNA(gly) + 9 tRNA(his) + 12 tRNA(ile) + 39 tRNA(leu) + 18 tRNA(lys) + 8 tRNA(met) + 20 tRNA(phe) + 15 tRNA(pro) + 31 tRNA(ser) + 25 tRNA(thr) + 7 tRNA(trp) + 13 tRNA(tyr) + 28 tRNA(val)  (cytosol)
   Evidence: PMID 10395894, 10721716, 15489334, 8602861, 8661012 Closed in the default model.

23. MAR05174
   1425 ATP + 32 glycyl-tRNA(gly) + 1426 H2O + 34 L-alanyl-tRNA(ala) + 22 L-arginyl-tRNA(arg) + 20 L-asparaginyl-tRNA(asn) + 22 L-aspartyl-tRNA(asp) + 10 L-cysteinyl-tRNA(cys) + 13 L-glutaminyl-tRNA(gln) + 31 L-glutamyl-tRNA(glu) + 16 L-histidyl-tRNA(his) + 25 L-isoleucyl-tRNA(ile) + 38 L-leucyl-tRNA(leu) + 35 L-lysyl-tRNA(lys) + 7 L-methionyl-tRNA(met) + 21 L-phenylalanyl-tRNA(phe) + 20 L-prolyl-tRNA(pro) + 43 L-seryl-tRNA(ser) + 25 L-threonyl-tRNA(thr) + 9 L-tryptophanyl-tRNA(trp) + 17 L-tyrosyl-tRNA(tyr) + 35 L-valyl-tRNA(val) → 1425 ADP + 1904 H+ + LPL + 1425 Pi + 34 tRNA(ala) + 22 tRNA(arg) + 20 tRNA(asn) + 22 tRNA(asp) + 10 tRNA(cys) + 13 tRNA(gln) + 31 tRNA(glu) + 32 tRNA(gly) + 16 tRNA(his) + 25 tRNA(ile) + 38 tRNA(leu) + 35 tRNA(lys) + 7 tRNA(met) + 21 tRNA(phe) + 20 tRNA(pro) + 43 tRNA(ser) + 25 tRNA(thr) + 9 tRNA(trp) + 17 tRNA(tyr) + 35 tRNA(val)  (cytosol) Closed in the default model.

24. PROTEIN_BS
   0.6 alanine + 0.377 arginine + 0.2881 asparagine + 0.359 aspartate + 0.145 cysteine + 0.386 glutamate + 0.322 glutamine + 0.538 glycine + 0.143 histidine + 0.324 isoleucine + 0.564 leucine + 0.57 lysine + 0.138 methionine + 0.219 phenylalanine + 0.313 proline + 0.43 serine + 0.386 threonine + 0.044 tryptophan + 0.182 tyrosine + 0.416 valine → [protein]  (cytosol) Closed in the default model.